One subsystem of Path2Models BMID000000140455, a genome-scale metabolic model of Intrasporangium calvum (strain ATCC 23552 / DSM 43043 / JCM 3097 / NBRC 12989 / 7 KIP): 2 reactions and 7 genes.
The model assigns no subsystems; reactions are grouped by the KEGG pathway of their KEGG reaction, so a group may be only a fragment of its pathway. Arrows are two-way because the pipeline did not curate directions.

- H(+) + D-alanyl-D-alanine + ADP + phosphate ⇌ 2 D-alanine zwitterion + ATP in the intracellular. D-alanine:D-alanine ligase (ADP-forming) (EC 6.3.2.4), encoded by Intca_2323 or MetaCyc_GH9U_2364_MONOMER. KEGG R01150.
- D-alanine zwitterion ⇌ L-alanine zwitterion in the intracellular. alanine racemase (EC 5.1.1.1), encoded by Intca_1004 or MetaCyc_GH9U_715_MONOMER or MetaCyc_GH9U_1550_MONOMER or MetaCyc_GH9U_1742_MONOMER or MetaCyc_GH9U_1021_MONOMER. KEGG R00401.

Genes: Intca_2323, MetaCyc_GH9U_2364_MONOMER, Intca_1004, MetaCyc_GH9U_715_MONOMER, MetaCyc_GH9U_1550_MONOMER, MetaCyc_GH9U_1742_MONOMER, MetaCyc_GH9U_1021_MONOMER

Subsystem: D-Alanine metabolism